Pathway: Folate biosynthesis - Listeria monocytogenes 08-5578 (serotype 1/2a)
KEGG pathway lmn00790
Organism: Listeria monocytogenes 08-5578 (serotype 1/2a) (Prokaryotes > Bacteria > Bacilli > Listeria)
Genes are placed on KEGG's reference pathway by orthology. The organism may not use every step.
Class: Metabolism > Metabolism of cofactors and vitamins

Molybdenum cofactor biosynthesis, GTP => molybdenum cofactor (module M00880, complete in this genome):
1. GTP => (8S)-3',8-Cyclo-7,8-dihydroguanosine 5'-triphosphate. GTP + S-Adenosyl-L-methionine + Reduced acceptor <=> (8S)-3',8-Cyclo-7,8-dihydroguanosine 5'-triphosphate + 5'-Deoxyadenosine + L-Methionine + Acceptor (R09394, EC 4.1.99.22). Catalysed by GTP 3',8-cyclase: moaA (LM5578_1130).
2. (8S)-3',8-Cyclo-7,8-dihydroguanosine 5'-triphosphate => Precursor Z. (8S)-3',8-Cyclo-7,8-dihydroguanosine 5'-triphosphate + H2O <=> Precursor Z + Diphosphate (R11372, EC 4.6.1.17). Catalysed by cyclic pyranopterin monophosphate synthase: moaC (LM5578_1129).
3. Precursor Z => Molybdopterin. Precursor Z + 2 Thiocarboxy-[sulfur-carrier protein] <=> Molybdopterin + 2 Sulfur-carrier protein (R09395, EC 2.8.1.12). Catalysed by molybdopterin synthase catalytic subunit: LM5578_1127.
4. Molybdopterin => Adenylated molybdopterin. ATP + Molybdopterin <=> Diphosphate + Adenylated molybdopterin (R09726, EC 2.7.7.75). Catalysed by molybdopterin adenylyltransferase: LM5578_1131.
5. Adenylated molybdopterin => Molybdoenzyme molybdenum cofactor. Adenylated molybdopterin + Molybdate <=> Molybdoenzyme molybdenum cofactor + AMP + H2O (R09735, EC 2.10.1.1). Catalysed by molybdopterin molybdotransferase: LM5578_1125.

Tetrahydrofolate biosynthesis, GTP => THF (module M00126, partly present):
1. GTP => Formamidopyrimidine nucleoside triphosphate. GTP + H2O <=> Formamidopyrimidine nucleoside triphosphate (R00428, EC 3.5.4.16). Catalysed by GTP cyclohydrolase IA: folE (LM5578_2134).
2. Formamidopyrimidine nucleoside triphosphate => 2,5-Diaminopyrimidine nucleoside triphosphate. Formamidopyrimidine nucleoside triphosphate + H2O <=> 2,5-Diaminopyrimidine nucleoside triphosphate + Formate (R05046, EC 3.5.4.16). Catalysed by GTP cyclohydrolase IA: folE.
3. 2,5-Diaminopyrimidine nucleoside triphosphate <=> 2,5-Diamino-6-(5'-triphosphoryl-3',4'-trihydroxy-2'-oxopentyl)-amino-4-oxopyrimidine (R05048, EC 3.5.4.16). Catalysed by GTP cyclohydrolase IA: folE.
4. 2,5-Diamino-6-(5'-triphosphoryl-3',4'-trihydroxy-2'-oxopentyl)-amino-4-oxopyrimidine => 7,8-Dihydroneopterin 3'-triphosphate. 7,8-Dihydroneopterin 3'-triphosphate + H2O <=> 2,5-Diamino-6-(5'-triphosphoryl-3',4'-trihydroxy-2'-oxopentyl)-amino-4-oxopyrimidine (R04639, EC 3.5.4.16). Catalysed by GTP cyclohydrolase IA: folE.
5. 7,8-Dihydroneopterin 3'-triphosphate => Dihydroneopterin phosphate. Reaction R04638. No gene is listed for this step.
6. Dihydroneopterin phosphate => 7,8-Dihydroneopterin. Reaction R04621. No gene is listed for this step.
7. 7,8-Dihydroneopterin => 6-(Hydroxymethyl)-7,8-dihydropterin. 7,8-Dihydroneopterin <=> Glycolaldehyde + 6-(Hydroxymethyl)-7,8-dihydropterin (R03504, EC 4.1.2.25). Catalysed by 7,8-dihydroneopterin aldolase/epimerase/oxygenase: folA (LM5578_2792).
8. 6-(Hydroxymethyl)-7,8-dihydropterin => 6-Hydroxymethyl-7,8-dihydropterin diphosphate. ATP + 6-(Hydroxymethyl)-7,8-dihydropterin <=> AMP + 6-Hydroxymethyl-7,8-dihydropterin diphosphate (R03503, EC 2.7.6.3). Catalysed by 2-amino-4-hydroxy-6-hydroxymethyldihydropteridine diphosphokinase: folK (LM5578_2791).
9. From the product of step 7: 6-(Hydroxymethyl)-7,8-dihydropterin => Dihydropteroate. 6-(Hydroxymethyl)-7,8-dihydropterin + 4-Aminobenzoate <=> Dihydropteroate + H2O (R03066, EC 2.5.1.15). Catalysed by dihydropteroate synthase: sul (LM5578_2793).
10. From the product of step 8: 6-Hydroxymethyl-7,8-dihydropterin diphosphate => Dihydropteroate. 6-Hydroxymethyl-7,8-dihydropterin diphosphate + 4-Aminobenzoate <=> Diphosphate + Dihydropteroate (R03067, EC 2.5.1.15). Catalysed by dihydropteroate synthase: sul.
11. Dihydropteroate => Dihydrofolate. ATP + Dihydropteroate + L-Glutamate <=> ADP + Orthophosphate + Dihydrofolate (R02237, EC 6.3.2.12, 6.3.2.17). Catalysed by dihydrofolate synthase / folylpolyglutamate synthase: folC (LM5578_1697).
12. Dihydrofolate <=> Tetrahydrofolate. Tetrahydrofolate + NAD+ <=> Dihydrofolate + NADH + H+ (R00936, EC 1.5.1.3). Catalysed by dihydrofolate reductase: LM5578_2075. Alternatively: Tetrahydrofolate + NADP+ <=> Dihydrofolate + NADPH + H+ (R00939, EC 1.5.1.3). Catalysed by dihydrofolate reductase: LM5578_2075.

Further reactions:
- 7,8-Dihydroneopterin => 7,8-Dihydroxanthopterin. 7,8-Dihydroneopterin + Oxygen <=> 7,8-Dihydroxanthopterin + Formate + Glycolaldehyde (R11037, EC 1.13.11.81). Catalysed by 7,8-dihydroneopterin aldolase/epimerase/oxygenase: folA.
- 7,8-Dihydroneopterin <=> 7,8-Dihydromonapterin (R11073, EC 5.1.99.8). Catalysed by 7,8-dihydroneopterin aldolase/epimerase/oxygenase: folA.
- Dihydrofolate <=> Folate. Dihydrofolate + NAD+ <=> Folate + NADH + H+ (R02235, EC 1.5.1.3). Catalysed by dihydrofolate reductase: LM5578_2075.
- Folate => Tetrahydrofolate. Tetrahydrofolate + 2 NAD+ <=> Folate + 2 NADH + 2 H+ (R00937, EC 1.5.1.3). Catalysed by dihydrofolate reductase: LM5578_2075.
- Tetrahydrofolate <=> THF-L-glutamate. ATP + Tetrahydrofolate + L-Glutamate <=> ADP + Orthophosphate + THF-L-glutamate (R00942, EC 6.3.2.17). Catalysed by dihydrofolate synthase / folylpolyglutamate synthase: folC.
- Folate => Tetrahydrofolate. Tetrahydrofolate + 2 NADP+ <=> Folate + 2 NADPH + 2 H+ (R00940, EC 1.5.1.3). Catalysed by dihydrofolate reductase: LM5578_2075.
- Dihydrofolate <=> Folate. Dihydrofolate + NADP+ <=> Folate + NADPH + H+ (R02236, EC 1.5.1.3). Catalysed by dihydrofolate reductase: LM5578_2075.
- 7,8-Dihydrobiopterin => Tetrahydrobiopterin. Tetrahydrobiopterin + NADP+ <=> 7,8-Dihydrobiopterin + NADPH + H+ (R11765, EC 1.5.1.3). Catalysed by dihydrofolate reductase: LM5578_2075.
- Molybdoenzyme molybdenum cofactor => Guanylyl molybdenum cofactor. Molybdoenzyme molybdenum cofactor + GTP <=> Guanylyl molybdenum cofactor + Diphosphate (R11581, EC 2.7.7.77). Catalysed by molybdenum cofactor guanylyltransferase: LM5578_1121.
- Chorismate => 4-Amino-4-deoxychorismate. Chorismate + L-Glutamine <=> 4-Amino-4-deoxychorismate + L-Glutamate (R01716, EC 2.6.1.85). Catalysed by para-aminobenzoate synthetase / 4-amino-4-deoxychorismate lyase: LM5578_0109.
- 4-Amino-4-deoxychorismate => 4-Aminobenzoate. 4-Amino-4-deoxychorismate <=> 4-Aminobenzoate + Pyruvate (R05553, EC 4.1.3.38). Catalysed by para-aminobenzoate synthetase / 4-amino-4-deoxychorismate lyase: LM5578_0109.
- THF-polyglutamate <=> THF-polyglutamate. ATP + THF-polyglutamate(n) + L-Glutamate <=> ADP + Orthophosphate + THF-polyglutamate(n+1) (R04241, EC 6.3.2.17). Catalysed by dihydrofolate synthase / folylpolyglutamate synthase: folC.

Modules complete in this genome:
- Molybdenum cofactor biosynthesis, GTP => molybdenum cofactor (M00880)
